One subsystem of Path2Models BMID000000140309, a genome-scale metabolic model of Buchnera aphidicola subsp. Acyrthosiphon pisum (strain 5A): 4 reactions and 3 genes.
The model assigns no subsystems; reactions are grouped by the KEGG pathway of their KEGG reaction, so a group may be only a fragment of its pathway. Arrows are two-way because the pipeline did not curate directions.

reaction | equation | compartment | EC | gene rule | PMID
D-glyceraldehyde-3-phosphate aldose-ketose-isomerase | glycerone phosphate <=> D-glyceraldehyde 3-phosphate | intracellular | 5.3.1.1 | BUAP5A_301 or MetaCyc_BU307_MONOMER | -
1D-myo-Inositol 4-phosphate phosphohydrolase | H2O + 1D-myo-inositol 4-phosphate(2-) <=> myo-inositol + phosphate | intracellular | 3.1.3.25 | BUAP5A_280 | -
1D-myo-Inositol 3-phosphate phosphohydrolase | H2O + 1D-myo-inositol 3-phosphate(2-) <=> myo-inositol + phosphate | intracellular | 3.1.3.25 | BUAP5A_280 | -
1D-myo-Inositol 1-phosphate phosphohydrolase | H2O + 1D-myo-inositol 1-phosphate(2-) <=> myo-inositol + phosphate | intracellular | 3.1.3.25 | BUAP5A_280 | -

Subsystem: Inositol phosphate metabolism